Sphingolipid metabolism in Escherichia coli FRIK1996
Subsystem of AGORA2 Escherichia coli FRIK1996, a genome-scale metabolic model of Escherichia coli FRIK1996, version 2.01. It holds 13 reactions and 8 genes.

1. N-Acetyl-D-galactosaminyl-(N-acetylneuraminyl)-D-galactosyl-D-glucosylceramide Hydrolase
   N-Acetyl-D-galactosaminyl-1,4-beta-N-acetylneuraminyl-2,3-alpha-D- galactosyl-1,4-beta-D-glucosylceramide + H2O <-> N-acetylneuraminate + GA2  (cytosol)
   Genes: WP_000871478.1

2. (N-Acetylneuraminyl)-D-galactosyl-D-glucosylceramide hydrolase
   beta-D-Galactosyl-1,4-beta-D-glucosylceramide + N-acetylneuraminate <-> alpha-N-acetylneuraminosyl-(2->3)-beta-D-galactosyl-(1->4)-beta-D-glucosylceramide(1-) + H2O  (cytosol)
   Genes: WP_000871478.1

3. beta-D-Galactosyl-1,4-beta-D-glucosylceramide galactohydrolase
   beta-D-Galactosyl-1,4-beta-D-glucosylceramide + H2O <-> D-Galactose + D-glucosyl-N-acylsphingosine  (cytosol)
   Genes: ECFRIK1996_RS22375 or WP_000177948.1

4. beta-D-Galactosyl-1,4-beta-D-glucosylceramide galactohydrolase
   beta-D-Galactosyl-1,4-beta-D-glucosylceramide + H2O <-> beta D-Galactose + D-glucosyl-N-acylsphingosine  (cytosol)
   Genes: WP_000177948.1 or ECFRIK1996_RS22375

5. Phosphatidate Phosphatase, EC 3.1.3.4
   ceramide 1-phosphate(2-) + H2O -> N-acylsphingosine + phosphate  (cytosol)
   Genes: WP_001302045.1

6. Sphingomyelin Synthase (Homo Sapiens)
   N-acylsphingosine + Phosphatidylcholine -> diglyceride + sphingomyelin betaine  (cytosol)
   Genes: WP_000461646.1
   MetaNetX MNXR104453

7. Sphingomyelin Phosphodiesterase, EC 3.1.4.12
   H2O + sphingomyelin betaine -> choline phosphate(1-) + N-acylsphingosine + H+  (cytosol)
   Genes: ECFRIK1996_RS00705

8. S-Adenosyl-L-Methionine:Phosphodimethylethanolamine N-Methyltransferase, EC 2.1.1.103
   Phosphodimethylethanolamine + S-Adenosyl-L-methionine <-> S-Adenosyl-L-homocysteine + choline phosphate(1-)  (cytosol)
   Genes: WP_000139115.1
   KEGG R06869; MetaNetX MNXR105386

9. S-Adenosyl-L-Methionine:Methylethanolamine Phosphate N-Methyltransferase, EC 2.1.1.103
   N-methylethanolaminium phosphate(1-) + S-Adenosyl-L-methionine <-> Phosphodimethylethanolamine + S-Adenosyl-L-homocysteine + 2 H+  (cytosol)
   Genes: WP_000139115.1
   KEGG R06868; MetaNetX MNXR105385

10. Phosphatidate Phosphatase, EC 3.1.3.4
   H2O + sphingosine 1-phosphate(1-) -> phosphate + sphingosine(1+)  (cytosol)
   Genes: WP_001302045.1

11. Sialidase, Cytosol (Neu2)
   N-acetylneuraminosyl-D-galactosyl-N-acetyl-D-galactosaminyl-(N-acetylneuraminosyl)-D-galactosyl-D-glucosylceramide dianion + H2O -> N-acetylneuraminate + ganglioside GM1  (cytosol)
   Genes: WP_000871478.1

12. Serine C-Palmitoyltransferase, EC 2.3.1.50
   H+ + Palmitoyl-CoA (n-C16:0CoA) + L-serine -> (2S)-1-hydroxy-3-oxooctadecan-2-aminium + CO2 + CoA  (cytosol)
   Genes: WP_000184851.1
   KEGG R01281; MetaNetX MNXR104347

13. 3-Sn-Phosphatidate Phosphohydrolase Sphingolipid Metabolism, EC 3.1.3.4
   H2O + (2S,3R)-2-azaniumyl-3-hydroxyoctadecyl phosphate -> phosphate + sphinganine(1+)  (cytosol)
   Genes: WP_001302045.1

Genes: WP_000871478.1, ECFRIK1996_RS22375, WP_000177948.1, WP_001302045.1, ECFRIK1996_RS00705, WP_000184851.1, WP_000461646.1, WP_000139115.1